LPlantarum (Anna-cell/mimeco): L-arginine biosynthesis II (acetyl cycle)
Organism: an organism or community that the file does not name
10 reactions and 13 genes.

1. hydrogen-carbonate:L-glutamine amido-ligase (ADP-forming, carbamate-phosphorylating) (rxn00414_c0), EC 6.3.5.5, 2.7.2.9
   H2O + 2 ATP + L-Glutamine + H2CO3 => Phosphate + 2 H+ + 2 ADP + Carbamoylphosphate + L-Glutamate  (cytosol)
   Genes: (WP_003640511.1 or WP_013355199.1 or WP_013355827.1) and (WP_013355826.1 or WP_022637989.1 or WP_022638507.1)

2. Acetyl-CoA:L-glutamate N-acetyltransferase (rxn00192_c0), EC 2.3.1.1
   Acetyl-CoA + L-Glutamate => H+ + CoA + N-Acetyl-L-glutamate  (cytosol)
   Genes: WP_022638509.1

3. ATP:N-acetyl-L-glutamate 5-phosphotransferase (rxn01917_c0), EC 2.7.2.8
   ATP + N-Acetyl-L-glutamate <=> ADP + n-acetylglutamyl-phosphate  (cytosol)
   Genes: WP_003642071.1

4. N-acetyl-L-glutamate-5-semialdehyde:NADP+ 5-oxidoreductase (phosphrylating) (rxn02465_c0), EC 1.2.1.38
   Phosphate + NADP + 2-Acetamido-5-oxopentanoate <=> H+ + NADPH + n-acetylglutamyl-phosphate  (cytosol)
   Genes: WP_022638508.1

5. N2-Acetyl-L-ornithine:L-glutamate N-acetyltransferase (rxn01636_c0), EC 2.3.1.35
   L-Glutamate + N-Acetylornithine => N-Acetyl-L-glutamate + Ornithine  (cytosol)
   Genes: WP_022638509.1

6. Carbamoyl-phosphate:L-ornithine carbamoyltransferase (rxn01019_c0), EC 2.1.3.3
   Carbamoylphosphate + Ornithine => Phosphate + H+ + Citrulline  (cytosol)
   Genes: WP_013355203.1

7. L-Citrulline:L-aspartate ligase (AMP-forming) (rxn01434_c0), EC 6.3.4.5
   ATP + Citrulline + L-Aspartate => PPi + 2 H+ + AMP + L-Argininosuccinate  (cytosol)
   Genes: WP_003641033.1

8. 2-(Nomega-L-arginino)succinate arginine-lyase (fumarate-forming) (rxn00802_c0), EC 4.3.2.1
   L-Argininosuccinate <=> Fumarate + L-Arginine  (cytosol)
   Genes: WP_003643970.1

9. N2-Acetyl-L-ornithine:2-oxoglutarate aminotransferase (rxn01637_c0), EC 2.6.1.11, 2.6.1.69
   2-Oxoglutarate + N-Acetylornithine <=> L-Glutamate + 2-Acetamido-5-oxopentanoate  (cytosol)
   Genes: WP_089178259.1

10. rxn07456 (rxn07456_c0), EC 6.3.5.5, 2.7.2.9
   2 ATP + NH3 + H2CO3 => Phosphate + 2 H+ + 2 ADP + Carbamoylphosphate  (cytosol)
   Genes: (WP_003640511.1 or WP_013355199.1 or WP_013355827.1) and (WP_013355826.1 or WP_022637989.1 or WP_022638507.1)